A KEGG organism pathway
Organism: Halobacterium salinarum NRC-34001 (Prokaryotes > Archaea > Methanobacteriota > Halobacterium)
Genes are placed on KEGG's reference pathway by orthology. The organism may not use every step.

Genes
rpoB (LJ422_10795): DNA-directed RNA polymerase subunit B [K03044; EC 2.7.7.6]
LJ422_10800: DNA-directed RNA polymerase subunit B'' [K03045; EC 2.7.7.6]
LJ422_10790: DNA-directed RNA polymerase subunit A' [K03041; EC 2.7.7.6]
rpoA2 (LJ422_10785): DNA-directed RNA polymerase subunit A'' [K03042; EC 2.7.7.6]
LJ422_04640: DNA-directed RNA polymerase subunit D [K03047; EC 2.7.7.6]
LJ422_03510: DNA-directed RNA polymerase subunit L [K03056; EC 2.7.7.6]
LJ422_08250: DNA-directed RNA polymerase [K03049; EC 2.7.7.6]
LJ422_04775: RNA polymerase Rpb4 family protein [K03051; EC 2.7.7.6]
LJ422_10805: DNA-directed RNA polymerase subunit H [K03053; EC 2.7.7.6]
LJ422_04670: DNA-directed RNA polymerase subunit K [K03055; EC 2.7.7.6]
LJ422_04665: DNA-directed RNA polymerase subunit N [K03058; EC 2.7.7.6]
LJ422_01080: DNA-directed RNA polymerase subunit P [K03059; EC 2.7.7.6]

The pathway described above: RNA polymerase - Halobacterium salinarum NRC-34001
KEGG pathway hanr03020
Class: Genetic Information Processing > Transcription
